NP_bin_55_pep (JianfengLiu1/Biohydrogen_GEMs_iMeta): Transport
Organism: an organism or community that the file does not name
51 reactions and 25 genes.
The model file names no subsystems; reactions are grouped by the subsystem or pathway that their identifiers have in BiGG, VMH, KEGG or MetaCyc, so a group may be only a fragment of its pathway.

reaction | equation | compartment | EC | gene rule | PMID
3AMPt6: 3  AMP transport inout via proton symport | 3 AMP [extracellular space] + H+ [extracellular space] -> 3 AMP [cytosol] + H+ [cytosol] | several | - | - | -
6PGCt6: 6 Phospho D gluconate transport inout via proton symport | 6-Phospho-D-gluconate [extracellular space] + H+ [extracellular space] <-> 6-Phospho-D-gluconate [cytosol] + H+ [cytosol] | several | - | - | -
ACMANAt2: N acetyl D mannosamine proton symport | N-Acetyl-D-mannosamine [extracellular space] + H+ [extracellular space] -> N-Acetyl-D-mannosamine [cytosol] + H+ [cytosol] | several | - | - | -
ALAabc: L-alanine transport via ABC system | L-Alanine [extracellular space] + ATP [cytosol] + H2O [cytosol] -> ADP [cytosol] + L-Alanine [cytosol] + H+ [cytosol] + Phosphate [cytosol] | several | - | NP_bin_55_GM000518 | -
ASPabc: L-aspartate transport via ABC system | L-Aspartate [extracellular space] + ATP [cytosol] + H2O [cytosol] -> ADP [cytosol] + L-Aspartate [cytosol] + H+ [cytosol] + Phosphate [cytosol] | several | 3.6.3.21 | NP_bin_55_GM000037 or NP_bin_55_GM000518 | -
ASPt2r: L aspartate reversible transport via proton symport | L-Aspartate [extracellular space] + H+ [extracellular space] -> L-Aspartate [cytosol] + H+ [cytosol] | several | - | NP_bin_55_GM001356 | -
CITt14: Citrate transport in via Ca complex | Calcium [extracellular space] + Citrate [extracellular space] + H+ [extracellular space] -> Calcium [cytosol] + Citrate [cytosol] + H+ [cytosol] | several | - | - | -
CMPt6: CMP transport inout via proton symport | CMP [extracellular space] + H+ [extracellular space] -> CMP [cytosol] + H+ [cytosol] | several | - | - | -
COBALTt5: Cobalt (Co+2) transport via diffusion (extracellular to cytoplasm) | Co2+ [cytosol] <-> Co2+ [extracellular space] | several | - | NP_bin_55_GM000398 or NP_bin_55_GM000473 | -
CYSGLYt2ir: Cys Gly transport in via symport | Cys Gly [extracellular space] + H+ [extracellular space] -> Cys Gly [cytosol] + H+ [cytosol] | several | - | - | -
CYSTabc: L cystine transport via ABC system | ATP [cytosol] + L-Cystathionine [extracellular space] + H2O [cytosol] -> ADP [cytosol] + L-Cystathionine [cytosol] + H+ [cytosol] + Phosphate [cytosol] | several | - | - | -
CYSabc: L-cysteine transport via ABC system | ATP [cytosol] + L-Cysteine [extracellular space] + H2O [cytosol] -> ADP [cytosol] + L-Cysteine [cytosol] + H+ [cytosol] + Phosphate [cytosol] | several | 3.6.3.21 | NP_bin_55_GM000518 | -
Clt: Major Facilitator(MFS) TCDB:2.A.1.14.6 | Chloride [extracellular space] <-> Chloride [cytosol] | several | - | NP_bin_55_GM000240 | -
Cuabc: Copper transport via ABC system | ATP [cytosol] + Copper [extracellular space] + H2O [cytosol] -> ADP [cytosol] + Copper [cytosol] + H+ [cytosol] + Phosphate [cytosol] | several | 3.6.3.4 | - | -
FE2abc: Iron (II) transport via ABC system | ATP [cytosol] + Fe2+ [extracellular space] + H2O [cytosol] -> ADP [cytosol] + Fe2+ [cytosol] + H+ [cytosol] + Phosphate [cytosol] | several | - | NP_bin_55_GM001351 | -
FE3abc: Iron (III) transport via ABC system | ATP [cytosol] + Iron (Fe3+) [extracellular space] + H2O [cytosol] -> ADP [cytosol] + Iron (Fe3+) [cytosol] + H+ [cytosol] + Phosphate [cytosol] | several | 3.6.3.30 | NP_bin_55_GM000158 | -
FEDCabc: Iron  III  dicitrate transport via ABC system | ATP [cytosol] + 2 Citrate [extracellular space] + Iron (Fe3+) [extracellular space] + H2O [cytosol] -> ADP [cytosol] + 2 Citrate [cytosol] + Iron (Fe3+) [cytosol] + H+ [cytosol] + Phosphate [cytosol] | several | - | NP_bin_55_GM001349 | -
G1Pt6_2: Glucose 1 phosphate transport via phosphate antiport | D-Glucose 1-phosphate [extracellular space] + 2 Phosphate [cytosol] -> D-Glucose 1-phosphate [cytosol] + 2 Phosphate [extracellular space] | several | - | - | -
GALt2: D galactose transport in via proton symport | D-Galactose [extracellular space] + H+ [extracellular space] -> D-Galactose [cytosol] + H+ [cytosol] | several | - | NP_bin_55_GM000815 | -
GLNabc: L-glutamine transport via ABC system | ATP [cytosol] + L-Glutamine [extracellular space] + H2O [cytosol] -> ADP [cytosol] + L-Glutamine [cytosol] + H+ [cytosol] + Phosphate [cytosol] | several | 3.6.3.21 | NP_bin_55_GM000037 or NP_bin_55_GM000518 or NP_bin_55_GM000737 | -
GLUabc: L-glutamate transport via ABC system | ATP [cytosol] + L-Glutamate [extracellular space] + H2O [cytosol] -> ADP [cytosol] + L-Glutamate [cytosol] + H+ [cytosol] + Phosphate [cytosol] | several | 3.6.3.21 | NP_bin_55_GM000037 or NP_bin_55_GM000518 | -
GLUt2r: L glutamate transport via proton symport  reversible | L-Glutamate [extracellular space] + H+ [extracellular space] -> L-Glutamate [cytosol] + H+ [cytosol] | several | - | NP_bin_55_GM001356 | -
GLUt4: Na+/glutamate symport | L-Glutamate [extracellular space] + Sodium [extracellular space] -> L-Glutamate [cytosol] + Sodium [cytosol] | several | - | NP_bin_55_GM001356 | -
GMPt6: GMP transport inout via proton symport | GMP [extracellular space] + H+ [extracellular space] -> GMP [cytosol] + H+ [cytosol] | several | - | - | -
GTHRDt2_1: Glutathione transport | ATP [cytosol] + Reduced glutathione [extracellular space] + H2O [cytosol] -> ADP [cytosol] + Reduced glutathione [cytosol] + H+ [cytosol] + Phosphate [cytosol] | several | - | NP_bin_55_GM000518 | -
H2St1: H2s transport (diffusion) | Hydrogen sulfide [cytosol] <-> Hydrogen sulfide [extracellular space] | several | - | none (spontaneous) | -
HISabc: L-histidine transport via ABC system | ATP [cytosol] + H2O [cytosol] + L-Histidine [extracellular space] -> ADP [cytosol] + H+ [cytosol] + L-Histidine [cytosol] + Phosphate [cytosol] | several | 3.6.3.21 | NP_bin_55_GM000518 | -
ILEabc: L-isoleucine transport via ABC system | ATP [cytosol] + H2O [cytosol] + L-Isoleucine [extracellular space] -> ADP [cytosol] + H+ [cytosol] + L-Isoleucine [cytosol] + Phosphate [cytosol] | several | - | NP_bin_55_GM000518 | -
INSTabc: Inositol transport in via ABC transport | ATP [cytosol] + H2O [cytosol] + Myo-Inositol [extracellular space] -> ADP [cytosol] + H+ [cytosol] + Myo-Inositol [cytosol] + Phosphate [cytosol] | several | - | NP_bin_55_GM000158 | -
Kt1: Potassium transport via uniport (facilitated diffusion) | Potassium [extracellular space] <-> Potassium [cytosol] | several | - | NP_bin_55_GM000313 | -
LEUabc: L-leucine transport via ABC system | ATP [cytosol] + H2O [cytosol] + L-Leucine [extracellular space] -> ADP [cytosol] + H+ [cytosol] + L-Leucine [cytosol] + Phosphate [cytosol] | several | - | NP_bin_55_GM000518 | -
MALt2r: L malate reversible transport via proton symport | H+ [extracellular space] + L-Malate [extracellular space] -> H+ [cytosol] + L-Malate [cytosol] | several | - | NP_bin_55_GM001061 | -
MALt4: Namalate symporter | L-Malate [extracellular space] + Sodium [extracellular space] -> L-Malate [cytosol] + Sodium [cytosol] | several | - | NP_bin_55_GM001061 | -
METDabc: D-methionine transport via ABC system | ATP [cytosol] + H2O [cytosol] + D-Methionine [extracellular space] -> ADP [cytosol] + H+ [cytosol] + D-Methionine [cytosol] + Phosphate [cytosol] | several | - | NP_bin_55_GM000037 or NP_bin_55_GM000518 | -
METabc: L-methionine transport via ABC system | ATP [cytosol] + H2O [cytosol] + L-Methionine [extracellular space] -> ADP [cytosol] + H+ [cytosol] + L-Methionine [cytosol] + Phosphate [cytosol] | several | - | NP_bin_55_GM000037 or NP_bin_55_GM000518 | -
MGt5: Magnesium transport in/out via permease (no H+) | Magnesium [cytosol] <-> Magnesium [extracellular space] | several | - | NP_bin_55_GM000398 or NP_bin_55_GM000473 | -
MNabc: Manganese transport via ABC system | ATP [cytosol] + H2O [cytosol] + Manganese [extracellular space] -> ADP [cytosol] + H+ [cytosol] + Manganese [cytosol] + Phosphate [cytosol] | several | 3.6.3.35 | NP_bin_55_GM000077 or NP_bin_55_GM000870 | -
NADHNQR: NADH: quinone oxidoreductas, NQR-type | 4 H+ [cytosol] + Sodium [cytosol] + NADH [cytosol] + Ubiquinone-8 [cytosol] -> 3 H+ [periplasm] + Sodium [periplasm] + NAD+ [cytosol] + Ubiquinol-8 [cytosol] | several | - | NP_bin_55_GM001366 and NP_bin_55_GM001367 and NP_bin_55_GM001369 and NP_bin_55_GM001370 and NP_bin_55_GM001371 | -
NAKt2pp: Potassium/sodium symport system (periplasm) | Potassium [periplasm] + Sodium [periplasm] -> Potassium [cytosol] + Sodium [cytosol] | several | - | NP_bin_55_GM000215 | -
PPANA: Inorganic diphosphatase (sodium translocation) | H2O [cytosol] + Sodium [cytosol] + Diphosphate [cytosol] -> H+ [cytosol] + Sodium [extracellular space] + 2 Phosphate [cytosol] | several | - | - | -
PROabc: L-proline transport via ABC system | ATP [cytosol] + H2O [cytosol] + L-Proline [extracellular space] -> ADP [cytosol] + H+ [cytosol] + Phosphate [cytosol] + L-Proline [cytosol] | several | - | NP_bin_55_GM000518 | -
PTRCabc: Putrescine transport via ABC system | ATP [cytosol] + H2O [cytosol] + Putrescine [extracellular space] -> ADP [cytosol] + H+ [cytosol] + Phosphate [cytosol] + Putrescine [cytosol] | several | 3.6.3.31 | NP_bin_55_GM000158 | -
SULabc: Sulfate transport via ABC system | ATP [cytosol] + H2O [cytosol] + Sulfate [extracellular space] -> ADP [cytosol] + H+ [cytosol] + Phosphate [cytosol] + Sulfate [cytosol] | several | 3.6.3.25 | NP_bin_55_GM000158 or NP_bin_55_GM000737 | -
St: Sulfur diffusion | Sulfur [extracellular space] <-> Sulfur [cytosol] | several | - | none (spontaneous) | -
TAURabc: Taurine transport via ABC system | ATP [cytosol] + H2O [cytosol] + Taurine [extracellular space] -> ADP [cytosol] + H+ [cytosol] + Phosphate [cytosol] + Taurine [cytosol] | several | 3.6.3.36 | NP_bin_55_GM000811 and NP_bin_55_GM000812 and NP_bin_55_GM000813 | -
TSULabc: Thiosulfate transport via ABC system | ATP [cytosol] + H2O [cytosol] + Thiosulfate [extracellular space] -> ADP [cytosol] + H+ [cytosol] + Phosphate [cytosol] + Thiosulfate [cytosol] | several | 3.6.3.25 | NP_bin_55_GM000158 or NP_bin_55_GM000737 | -
VALabc: L-valine transport via ABC system | ATP [cytosol] + H2O [cytosol] + L-Valine [extracellular space] -> ADP [cytosol] + H+ [cytosol] + Phosphate [cytosol] + L-Valine [cytosol] | several | - | NP_bin_55_GM000518 | -
ZNabc: Zinc transport via ABC system | ATP [cytosol] + H2O [cytosol] + Zinc [extracellular space] -> ADP [cytosol] + H+ [cytosol] + Phosphate [cytosol] + Zinc [cytosol] | several | 3.6.3.5 | NP_bin_55_GM000077 | -
ACTNabc: Acetoin transport via ABC system | R Acetoin [extracellular space] + ATP [cytosol] + H2O [cytosol] -> R Acetoin [cytosol] + ADP [cytosol] + H+ [cytosol] + Phosphate [cytosol] | several | - | NP_bin_55_GM001177 | -
ACTNabc1: Acetoin efflux  via ABC system | R Acetoin [cytosol] + ATP [cytosol] + H2O [cytosol] -> R Acetoin [extracellular space] + ADP [cytosol] + H+ [cytosol] + Phosphate [cytosol] | several | - | NP_bin_55_GM001177 | -
Boundary reactions, cytosol, both ways: Benzaldehyde.

Genes: NP_bin_55_GM001177, NP_bin_55_GM000518, NP_bin_55_GM000037, NP_bin_55_GM001356, NP_bin_55_GM000398, NP_bin_55_GM000473, NP_bin_55_GM000240, NP_bin_55_GM001351, NP_bin_55_GM000158, NP_bin_55_GM001349, NP_bin_55_GM000815, NP_bin_55_GM000737, NP_bin_55_GM000313, NP_bin_55_GM001061, NP_bin_55_GM000077, NP_bin_55_GM000870, NP_bin_55_GM001366, NP_bin_55_GM001367, NP_bin_55_GM001369, NP_bin_55_GM001370, NP_bin_55_GM001371, NP_bin_55_GM000215, NP_bin_55_GM000811, NP_bin_55_GM000812, NP_bin_55_GM000813